One subsystem of Path2Models BMID000000142129, a genome-scale metabolic model of Streptococcus suis ST1: 20 reactions and 13 genes.
The model assigns no subsystems; reactions are grouped by the KEGG pathway of their KEGG reaction, so a group may be only a fragment of its pathway. Arrows are two-way because the pipeline did not curate directions.

- H(+) + oxalatosuccinate(3-) ⇌ CO(2) + 2-oxoglutarate in the intracellular. oxalosuccinate carboxy-lyase (2-oxoglutarate-forming) (EC 1.1.1.41, 1.1.1.42, 4.1.1.-), encoded by SSUST1_0759.
- NAD(+) + isocitrate(3-) ⇌ NADH(2-) + CO(2) + 2-oxoglutarate in the intracellular. Isocitrate:NAD+ oxidoreductase (decarboxylating) (EC 1.1.1.286, 1.1.1.41), encoded by SSUST1_0759.
- 2 H(+) + CO(2) + 2 reduced ferredoxin + succinyl-CoA(5-) ⇌ CoA + 2 oxidized ferredoxin + 2-oxoglutarate in the intracellular. 2-oxoglutarate:ferredoxin oxidoreductase (decarboxylating) (EC 1.2.7.3), encoded by SSUST1_1723.
- 2 H(+) + 2-oxoglutarate + Thiamine diphosphate ⇌ CO(2) + 3-Carboxy-1-hydroxypropyl-ThPP in the intracellular. R00621 (EC 1.2.4.2), encoded by SSUST1_1723.
- [Dihydrolipoyllysine-residue succinyltransferase] S-succinyldihydrolipoyllysine + Thiamine diphosphate ⇌ 3-Carboxy-1-hydroxypropyl-ThPP + Enzyme N6-(lipoyl)lysine in the intracellular. R03316 (EC 1.2.4.2), encoded by SSUST1_1723.
- H(+) + [Dihydrolipoyllysine-residue acetyltransferase] S-acetyldihydrolipoyllysine + Thiamine diphosphate ⇌ 2-Hydroxyethyl-ThPP + Enzyme N6-(lipoyl)lysine in the intracellular. R03270 (EC 1.2.4.1), encoded by SSUST1_1725 or SSUST1_1726 or SSUST1_1723 or SSUST1_1724.
- H(+) + H(+) + pyruvate + Thiamine diphosphate ⇌ CO(2) + 2-Hydroxyethyl-ThPP in the intracellular. pyruvate:thiamin diphosphate acetaldehydetransferase (decarboxylating) (EC 1.2.4.1, 2.2.1.6, 4.1.1.1), encoded by SSUST1_1725 or SSUST1_1726 or SSUST1_1773 or SSUST1_1774 or SSUST1_1723 or SSUST1_1724.
- H(+) + CO(2) + reduced ferredoxin + acetyl-CoA(4-) ⇌ CoA + oxidized ferredoxin + pyruvate in the intracellular. pyruvate:ferredoxin 2-oxidoreductase (CoA-acetylating) (EC 1.2.7.-, 1.2.7.1), encoded by SSUST1_0213 or SSUST1_1110 or SSUST1_1723 or SSUST1_1724 or SSUST1_1725 or SSUST1_1726.
- CO(2) + ADP + phosphoenolpyruvate ⇌ ATP + oxaloacetate in the intracellular. ATP:oxaloacetate carboxy-lyase (transphosphorylating;phosphoenolpyruvate-forming) (EC 4.1.1.49), encoded by SSUST1_0528.
- H2O + acetyl-CoA(4-) + oxaloacetate ⇌ H(+) + CoA + citrate in the intracellular. acetyl-CoA:oxaloacetate C-acetyltransferase (thioester-hydrolysing) (EC 2.3.3.1, 2.3.3.3, 4.1.3.7), encoded by SSUST1_0756.
- H2O + cis-aconitate(3-) ⇌ citrate in the intracellular. citrate hydro-lyase (cis-aconitate-forming) (EC 4.2.1.3, 4.2.1.4), encoded by SSUST1_0755.
- CoA + citrate + ATP ⇌ acetyl-CoA(4-) + oxaloacetate + ADP + phosphate in the intracellular. acetyl-CoA:oxaloacetate C-acetyltransferase [(pro-S)-carboxymethyl-forming, ADP-phosphorylating] (EC 2.3.3.8, 4.1.3.6), encoded by SSUST1_0756.
- dihydrolipoylprotein + acetyl-CoA(4-) ⇌ CoA + [Dihydrolipoyllysine-residue acetyltransferase] S-acetyldihydrolipoyllysine in the intracellular. acetyl-CoA:enzyme N6-(dihydrolipoyl)lysine S-acetyltransferase (EC 2.3.1.12), encoded by SSUST1_1724 or SSUST1_1723 or SSUST1_1725 or SSUST1_1726.
- H(+) + oxaloacetate + GTP ⇌ CO(2) + GDP(2-) + phosphoenolpyruvate in the intracellular. GTP:oxaloacetate carboxy-lyase (adding GTP;phosphoenolpyruvate-forming) (EC 4.1.1.32), encoded by SSUST1_0528.
- H(+) + CO(2) + phosphoenolpyruvate + IDP ⇌ ITP(3-) + oxaloacetate in the intracellular. ITP:oxaloacetate carboxy-lyase (adding ITP; phosphoenolpyruvate-forming) (EC 4.1.1.32, 4.1.1.49), encoded by SSUST1_0528.
- H(+) + NADH(2-) + Enzyme N6-(lipoyl)lysine ⇌ dihydrolipoylprotein + NAD(+) in the intracellular. enzyme N6-(dihydrolipoyl)lysine:NAD+ oxidoreductase (EC 1.8.1.4), encoded by SSUST1_1723 or SSUST1_1724 or SSUST1_1725 or SSUST1_1726.
- dihydrolipoylprotein + succinyl-CoA(5-) ⇌ CoA + [Dihydrolipoyllysine-residue succinyltransferase] S-succinyldihydrolipoyllysine in the intracellular. succinyl-CoA:enzyme N6-(dihydrolipoyl)lysine S-succinyltransferase (EC 2.3.1.61), encoded by SSUST1_1723.
- H(+) + oxalatosuccinate(3-) + NADPH ⇌ NADP(+) + isocitrate(3-) in the intracellular. Isocitrate:NADP+ oxidoreductase (EC 1.1.1.42), encoded by SSUST1_0759.
- H2O + cis-aconitate(3-) ⇌ isocitrate(3-) in the intracellular. isocitrate hydro-lyase (cis-aconitate-forming) (EC 4.2.1.3), encoded by SSUST1_0755.
- succinate(2-) + Ubiquinone ⇌ Ubiquinol + fumarate(2-) in the intracellular. Succinate:ubiquinone oxidoreductase (EC 1.3.5.1), encoded by SSUST1_2045.

Subsystem: Citrate cycle (TCA cycle)